Pathway: ABC transporters - Curtobacterium sp. 458
KEGG pathway curb02010
Organism: Curtobacterium sp. 458 (Prokaryotes > Bacteria > Actinomycetota > Curtobacterium)
Derived from the reference map by orthology, which does not show that the pathway is active here.
Only part of this genome's gene assignments is listed here.
Class: Environmental Information Processing > Membrane transport

[Interactions and regulation (reference wiring, genes placed by orthology)]
- Key: -> activation, -| inhibition, => induced expression, =| repressed expression, --- binding, -+- dissociation, ..> indirect effect, -/- lost interaction, ... state change.
- Orthophosphate is linked to pstC (relation type not given)
- Maltose/Maltodextrin is linked to ugpC (relation type not given)
- Galactose oligosaccharide/Cyclomaltodextrin/Maltodextrin is linked to ugpC (relation type not given)
- Melibiose/Raffinose/Isomaltotriose is linked to ugpC (relation type not given)
- Mannitol/D-Sorbitol is linked to ugpC (relation type not given)
- Sucrose/Maltose/alpha,alpha-Trehalose is linked to ugpC (relation type not given)
- Oligopeptide is linked to QPJ90_15400 [oppF] (relation type not given)
- alpha,alpha-Trehalose/Maltose is linked to QPJ90_11885 [thuG] (relation type not given)
- Cellobiose is linked to ugpC (relation type not given)
- alpha-1,5-L-Arabinobiose/alpha-1,5-L-Arabinotriose/alpha-1,5-L-Arabinotetraose is linked to ugpC (relation type not given)
- Chitobiose is linked to ugpC (relation type not given)
- D-Glucose/D-Mannose is linked to ugpC (relation type not given)

[Genes]
- pstC (QPJ90_06940): phosphate transport system permease protein [K02037]
- ftsE (QPJ90_12275): cell division transport system ATP-binding protein [K09812]
- ugpC (QPJ90_07045): multiple sugar transport system ATP-binding protein [K10112; EC 7.5.2.-]
- QPJ90_11885: carbohydrate ABC transporter permease [K10238]
- gguB (QPJ90_02760): putative multiple sugar transport system permease protein [K10547]
- gguB (QPJ90_09480): putative multiple sugar transport system permease protein [K10547]
- gguA (QPJ90_02755): putative multiple sugar transport system ATP-binding protein [K10548; EC 7.5.2.-]
- gguA (QPJ90_09485): putative multiple sugar transport system ATP-binding protein [K10548; EC 7.5.2.-]
- QPJ90_15400: dipeptide/oligopeptide/nickel ABC transporter ATP-binding protein [K10823]
